hydrogen sulfide biosynthesis II (mammalian) in an organism or community that the file does not name
Subsystem of agita_genomic (mishakula-group/Dechloromonas_agitata_GSM), a genome-scale metabolic model of an organism or community that the file does not name. It holds 8 reactions and 5 genes.

- H2O-c0 + Cystathionine -> NH3-c0 + 2-Oxobutyrate-c0 + L-Cysteine-c0 in the cytosol. L-cystathionine cysteine-lyase (deaminating; 2-oxobutanoate-forming) (EC 4.4.1.1, 4.2.1.15), encoded by NZ_KI912532_1_3148521_3149789 or NZ_KI912532_1_89936_88902.
- H2O-c0 + Selenomethionine-c0 <-> NH3-c0 + 2-Oxobutyrate-c0 + Methaneselenol in the cytosol. Selenomethionine methanethiol-lyase (deaminating) (EC 4.4.1.11), encoded by NZ_KI912532_1_3148536_3149792 or NZ_KI912532_1_89936_88902. KEGG R04770; MetaNetX MNXR109104.
- H2O-c0 + Selenocystathionine-c0 <-> NH3-c0 + 2-Oxobutyrate-c0 + Selenocysteine-c0 in the cytosol. Selenocystathionine Lysteine-lyase (deaminating) (EC 4.4.1.1, 4.2.1.15), encoded by NZ_KI912532_1_3148521_3149789 or NZ_KI912532_1_89936_88902. KEGG R04930; MetaNetX MNXR104315.
- H2O-c0 + L-Cystine-c0 <-> Pyruvate-c0 + NH3-c0 + Thiocysteine-c0 in the cytosol. L-Cystine L-Cysteine-lyase (deaminating) (EC 4.4.1.13, 4.4.1.6, 4.4.1.8), encoded by NZ_KI912532_1_3148521_3149789 or NZ_KI912532_1_89963_88911. KEGG R02408; MetaNetX MNXR96943.
- H2O-c0 + L-Cysteine-c0 -> H+-c0 + Pyruvate-c0 + NH3-c0 + H2S-c0 in the cytosol. L-Cysteine hydrogen-sulfide-lyase (deaminating; pyruvate-forming) (EC 4.4.1.13, 4.4.1.6, 4.4.1.8), encoded by NZ_KI912532_1_3148521_3149789 or NZ_KI912532_1_89963_88911. KEGG R00782; MetaNetX MNXR96994.
- Homocysteine-c0 <-> H+-c0 + H2S-c0 + 2-Aminobut-2-enoate in the cytosol. L-homocysteine hydrogen-sulfide-lyase (EC 4.4.1.2), encoded by NZ_KI912532_1_3148536_3149792 or NZ_KI912532_1_89993_88911. KEGG R08633; MetaNetX MNXR112153.
- H2O-c0 + 2-Aminobut-2-enoate -> NH3-c0 + 2-Oxobutyrate-c0 in the cytosol. 2-Aminobut-2-enoate aminohydrolase (spontaneous) (EC 4.4.1.2), encoded by NZ_KI912532_1_3148536_3149792 or NZ_KI912532_1_89936_88902. KEGG R08637; MetaNetX MNXR112157.
- H2O-c0 + Homocysteine-c0 -> H+-c0 + NH3-c0 + 2-Oxobutyrate-c0 + H2S-c0 in the cytosol. L-homocysteine hydrogen-sulfide-lyase (deaminating; 2-oxobutanoate-forming) (EC 4.4.1.2), encoded by NZ_KI912532_1_3148536_3149792 or NZ_KI912532_1_89993_88911. KEGG R01283; MetaNetX MNXR106902.